AGORA 1.03 Campylobacter jejuni jejuni M1: Pyruvate metabolism
Organism: Campylobacter jejuni jejuni M1
11 reactions and 9 genes.

reaction | equation | compartment | EC | gene rule | PMID
Acetyl-CoA:carbon-dioxide ligase (ADP-forming) | Acetyl-CoA + Carboxybiotin-carboxyl-carrier protein => Holocarboxylase (biotin covalent bound to Lys residue of apoC) + Malonyl-CoA | cytosol | - | 645464.7.peg.124 and 645464.7.peg.424 | -
acetate kinase | acetate + ATP <=> Acetyl phosphate + ADP | cytosol | 2.7.2.1, 2.7.2.15 | 645464.7.peg.669 | -
phosphotransacetylase | Acetyl-CoA + hydrogenphosphate <=> Acetyl phosphate + Coenzyme A | cytosol | 2.3.1.8 | 645464.7.peg.668 | -
alcohol dehydrogenase (glycerol) | D-Glyceraldehyde + proton + Nicotinamide adenine dinucleotide - reduced <=> Glycerol + Nicotinamide adenine dinucleotide | cytosol | 1.1.1.21, 1.1.1.72 | 645464.7.peg.1474 | -
Hydroxyacylglutathione Hydrolase | Water + (R)-S-lactoylglutathionate(1-) => Reduced glutathione + proton + (R)-lactate | cytosol | 3.1.2.6 | 645464.7.peg.779 | -
D-Lactate Dehydrogenase | (R)-lactate + Nicotinamide adenine dinucleotide <=> proton + Nicotinamide adenine dinucleotide - reduced + pyruvate | cytosol | 1.1.1.28 | - | -
L-Lactate dehydrogenase, reversible | 2 Ferricytochrome c + (S)-lactate <=> 2 Ferrocytochrome C + 2 proton + pyruvate | cytosol | - | 645464.7.peg.1133 | -
Pyruvate-flavodoxin oxidoreductase (EC 1.2.7.-) | Acetyl-CoA + carbon dioxide + Reduced ferredoxin <=> Coenzyme A + Oxidized ferredoxin + proton + pyruvate | cytosol | - | 645464.7.peg.1405 | -
L-Lactate dehydrogenase (ubiquinone) | (S)-lactate + Ubiquinone-8 => pyruvate + Ubiquinol-8 | cytosol | 1.1.2.3 | 645464.7.peg.1133 | -
L-Lactate dehydrogenase (menaquinone) | (S)-lactate + Menaquinone 8 => Menaquinol 8 + pyruvate | cytosol | 1.1.2.3 | 645464.7.peg.1133 | -
Malic Enzyme (NADP) | (S)-malate(2-) + Nicotinamide adenine dinucleotide phosphate => carbon dioxide + Nicotinamide adenine dinucleotide phosphate - reduced + pyruvate | cytosol | 1.1.1.40 | 645464.7.peg.1252 | -

Genes: 645464.7.peg.124, 645464.7.peg.424, 645464.7.peg.669, 645464.7.peg.1474, 645464.7.peg.779, 645464.7.peg.1133, 645464.7.peg.1252, 645464.7.peg.1405, 645464.7.peg.668